Glycine, serine and threonine metabolism - Wolbachia endosymbiont of Liriomyza huidobrensis wLhui
KEGG pathway wenl00260
Organism: Wolbachia endosymbiont of Liriomyza huidobrensis wLhui (Prokaryotes > Bacteria > Alphaproteobacteria > Rickettsiales)
Projected from a reference pathway through KEGG orthologs, so not all of it need apply to this organism.
Only part of this genome's gene assignments is listed here.
Class: Metabolism > Amino acid metabolism

Serine is derived from 3-phospho-D-glycerate, an intermediate of glycolysis, and glycine is derived from serine. Threonine is an essential amino acid, which animals cannot synthesize. In bacteria and plants, threonine is derived from aspartate.

## Reactions
- Dihydrolipoylprotein => Lipoylprotein. Dihydrolipoylprotein + NAD+ <=> Lipoylprotein + NADH + H+ (R03815, EC 1.8.1.4). Catalysed by dihydrolipoyl dehydrogenase: lpdA (ACFDSB_00405), lpdA (ACFDSB_01840).
